Fructose and mannose metabolism in Bifidobacteriaceae bacterium VN002
Subsystem of 2026097.4 (emmamglass/bacterialvaginosis_interactions), a genome-scale metabolic model of Bifidobacteriaceae bacterium VN002. It holds 8 reactions and 8 genes.
The model file names no subsystems; reactions are grouped by the subsystem or pathway that their identifiers have in BiGG, VMH, KEGG or MetaCyc, so a group may be only a fragment of its pathway.
The model names genes by KEGG entries, such as gvg:HMPREF0421_20056. These are probably homologs, not this organism's own genes.

- D-fructose-1-phosphate <=> D-Glyceraldehyde + Glycerone-phosphate in the cytosol. D-Fructose 1-phosphate D-glyceraldehyde-3-phosphate-lyase (EC 4.1.2.13), encoded by gvg:HMPREF0421_20056.
- L-Fuculose1-phosphate <=> Glycerone-phosphate + L-Lactaldehyde in the cytosol. L-Fuculose-1-Phosphate Lactaldehyde-Lyase (EC 4.1.2.17), encoded by rpne:NCTC8284_00979.
- L-Fuconate => 2-Dehydro-3-deoxy-L-fuconate + H2O in the cytosol. L-Fuconate hydro-lyase (EC 4.2.1.68), encoded by gvg:HMPREF0421_20695.
- Levan + H2O <=> D-Fructose in the cytosol. beta-D-Fructan fructohydrolase (EC 3.2.1.80), encoded by marf:CJ739_2575.
- ATP + D-Fructose <=> ADP + H+ + 6-O-phosphonato-beta-D-fructofuranose in the cytosol. ATP:D-fructose 6-phosphotransferase (EC 2.7.1.1, 2.7.1.4), encoded by gvh:HMPREF9231_0350.
- D-Mannose1-phosphate <=> D-mannose-6-phosphate in the cytosol. D-Mannose 6-phosphate 1,6-phosphomutase (EC 5.4.2.8), encoded by actz:CWT12_07370.
- L-Fucose + NAD <=> L-Fucono-1,5-lactone + NADH + H+ in the cytosol. L-fucose:NAD+ 1-oxidoreductase (EC 1.1.1.122), encoded by gvg:HMPREF0421_20694.
- GTP + D-Mannose1-phosphate => PPi + GDP-mannose in the cytosol. Mannose-1-Phosphate Guanylyltransferase (EC 2.7.7.13), encoded by ful:C4N20_04100.